Cardiolipin Biosynthesis CL(a-13:0/14:0/16:0/16:0) (SMP0230562)

Organism: Homo sapiens
Category: Metabolite Pathway / Metabolic

Summary
Cardiolipin (CL) is an important component of the inner mitochondrial membrane where it constitutes about 20% of the total lipid composition. It is essential for the optimal function of numerous enzymes that are involved in mitochondrial energy metabolism (Wikipedia). Cardiolipin biosynthesis occurs mainly in the mitochondria, but there also exists an alternative synthesis route for CDP-diacylglycerol that takes place in the endoplasmic reticulum. This second route may supplement this pathway. All membrane-localized enzymes are coloured dark green in the image. First, dihydroxyacetone phosphate (or glycerone phosphate) from glycolysis is used by the cytosolic enzyme glycerol-3-phosphate dehydrogenase [NAD(+)] to synthesize sn-glycerol 3-phosphate. Second, the mitochondrial outer membrane enzyme glycerol-3-phosphate acyltransferase esterifies an acyl-group to the sn-1 position of sn-glycerol 3-phosphate to form 1-acyl-sn-glycerol 3-phosphate (lysophosphatidic acid or LPA). Third, the enzyme 1-acyl-sn-glycerol-3-phosphate acyltransferase converts LPA into phosphatidic acid (PA or 1,2-diacyl-sn-glycerol 3-phosphate) by esterifying an acyl-group to the sn-2 position of the glycerol backbone. PA is then transferred to the inner mitochondrial membrane to continue cardiolipin synthesis. Fourth, magnesium-dependent phosphatidate cytidylyltransferase catalyzes the conversion of PA into CDP-diacylglycerol. Fifth, CDP-diacylglycerol--glycerol-3-phosphate 3-phosphatidyltransferase synthesizes phosphatidylglycerophosphate (PGP). Sixth, phosphatidylglycerophosphatase and protein-tyrosine phosphatase dephosphorylates PGP to form phosphatidylglycerol (PG). Last, cardiolipin synthase catalyzes the synthesis of cardiolipin by transferring a phosphatidyl group from a second CDP-diacylglycerol to PG. It requires a divalent metal cation cofactor.

Reactions among these elements
1. Dihydroxyacetone phosphate + NADH => Glycerol 3-phosphate + NAD; enzyme: Glycerol-3-phosphate dehydrogenase [NAD(+)], cytoplasmic (GPD1)
2. Anteisotridecanoyl-CoA + Glycerol 3-phosphate => Coenzyme A + LysoPA(a-13:0/0:0); enzyme: Glycerol-3-phosphate acyltransferase (GPAM)

Proteins
Glycerol-3-phosphate dehydrogenase [NAD(+)], cytoplasmic (GPD1, P21695); 1-Acyl-sn-glycerol-3-phosphate acyltransferase epsilon (AGPAT5, Q9NUQ2); Phosphatidate cytidylyltransferase 2 (CDS2, O95674); CDP-diacylglycerol--glycerol-3-phosphate 3-phosphatidyltransferase, mitochondrial (PGS1, Q32NB8); Phosphatidylglycerophosphatase and protein-tyrosine phosphatase 1 (PTPMT1, Q8WUK0); Cardiolipin synthase (CRLS1, Q9UJA2); Glycerol-3-phosphate acyltransferase

Genes in the diagram
GPAM

Metabolites
Anteisotridecanoyl-CoA; CDP-DG(16:0/16:0); Coenzyme A; Cytidine monophosphate; Cytidine triphosphate; Dihydroxyacetone phosphate; Glycerol 3-phosphate; Hydrogen Ion; LysoPA(a-13:0/0:0); NAD; NADH; PG(16:0/16:0); Phosphate; Pyrophosphate; Tetradecanoyl-CoA ; Water

References
PMID 16678169, PMID 21173190, PMID 22409430, PMID 16460752, PMID 24549054, PMID 7772607, PMID 14702039, PMID 17974005